Organism: Mus musculus
Category: Metabolite Pathway / Metabolic
Propagated by homology from SMP0017034

Description
A triglyceride (TG, triacylglycerol, TAG, or triacylglyceride) is an ester derived from glycerol and three fatty acids. Triglycerides are the main constituents of body fat in humans and other animals, as well as vegetable fat. They are also present in the blood to enable the bidirectional transference of adipose fat and blood glucose from the liver, and are a major component of human skin oils (Wikipedia). De novo biosynthesis of triglycerides is also known as the phosphatidic acid pathway, and it is mainly associated with the liver and adipose tissue. All membrane-localized enzymes are coloured dark green in the image. First, dihydroxyacetone phosphate (or glycerone phosphate) from glycolysis is used by the cytosolic enzyme glycerol-3-phosphate dehydrogenase [NAD(+)] to synthesize sn-glycerol 3-phosphate. Second, the mitochondrial outer membrane enzyme glycerol-3-phosphate acyltransferase esterifies an acyl-group to the sn-1 position of sn-glycerol 3-phosphate to form 1-acyl-sn-glycerol 3-phosphate (lysophosphatidic acid or LPA). The next three steps are localized to the endoplasmic reticulum membrane. The enzyme 1-acyl-sn-glycerol-3-phosphate acyltransferase converts LPA into phosphatidic acid (1,2-diacyl-sn-glycerol 3-phosphate) by esterifying an acyl-group to the sn-2 position of the glycerol backbone. Next, magnesium-dependent phosphatidate phosphatase catalyzes the conversion of phosphatidic acid into diacylglycerol. Last, the enzyme diacylglycerol O-acyltransferase synthesizes triacylglycerol from diacylglycerol and a fatty acyl-CoA.

Steps
1. NADH + Dihydroxyacetone phosphate + Hydrogen Ion => NAD + Glycerol 3-phosphate; catalysed by Glycerol-3-phosphate dehydrogenase [NAD(+)], cytoplasmic (Gpd1)
2. Pentadecanoyl-CoA + Glycerol 3-phosphate => Coenzyme A + LPA(15:0/0:0); catalysed by Glycerol-3-phosphate acyltransferase 1, mitochondrial (Gpam)
3. Transport: LPA(15:0/0:0) [Mitochondrial Outer Membrane] => LPA(15:0/0:0) [Endoplasmic Reticulum Membrane]
4. Eicosanoyl-CoA + LPA(15:0/0:0) => Coenzyme A + PA(15:0/20:0); catalysed by 1-acyl-sn-glycerol-3-phosphate acyltransferase beta (Agpat2)
5. Water + PA(15:0/20:0) => Phosphate + DG(15:0/20:0/0:0); catalysed by Phosphatidate phosphatase LPIN1 (Lpin1)
6. Meadoyl-CoA + DG(15:0/20:0/0:0) => Coenzyme A + TG(15:0/20:0/20:3(5Z,8Z,11Z)); catalysed by Diacylglycerol O-acyltransferase 1 (Dgat1)

Linked pathways
Glycolysis via Dihydroxyacetone phosphate

Proteins
Diacylglycerol O-acyltransferase 1 (Dgat1, Q9Z2A7); Glycerol-3-phosphate acyltransferase 1, mitochondrial (Gpam, Q61586); Phosphatidate phosphatase LPIN1 (Lpin1, Q91ZP3); 1-acyl-sn-glycerol-3-phosphate acyltransferase beta (Agpat2, Q8K3K7); Glycerol-3-phosphate dehydrogenase [NAD(+)], cytoplasmic (Gpd1, P13707)

Metabolites
Coenzyme A; DG(15:0/20:0/0:0); Dihydroxyacetone phosphate; Eicosanoyl-CoA; Glycerol 3-phosphate; Hydrogen Ion; LPA(15:0/0:0); Meadoyl-CoA; NAD; NADH; PA(15:0/20:0); Pentadecanoyl-CoA; Phosphate; TG(15:0/20:0/20:3(5Z,8Z,11Z)); Water

References
PMID 8944226, PMID 3027100, PMID 3755721, PMID 3015943, PMID 11792863, PMID 11138012, PMID 16141072

Pathway: De Novo Triacylglycerol Biosynthesis TG(15:0/20:0/20:3(5Z,8Z,11Z)) (SMP0064972, PW065982)